Threonine and Lysine Metabolism in Escherichia coli str. K-12 substr. MG1655
Subsystem of Escherichia coli str. K-12 substr. MG1655 (cnapy-org/metabolic-pathway-maps), a genome-scale metabolic model of Escherichia coli str. K-12 substr. MG1655. It holds 14 reactions and 16 genes.

reaction | equation | compartment | EC | gene rule | PMID
ASPK: Aspartate kinase | L-Aspartate + ATP ⇌ 4-Phospho-L-aspartate + ADP | cytosol | 2.7.2.4 | lysC or thrA or metL | -
ASAD: Aspartate-semialdehyde dehydrogenase | L-Aspartate 4-semialdehyde + NADP+ + Phosphate ⇌ 4-Phospho-L-aspartate + H+ + NADPH | cytosol | 1.2.1.11 | asd | -
HSDy: Homoserine dehydrogenase (NADPH) | L-Homoserine + NADP+ ⇌ L-Aspartate 4-semialdehyde + H+ + NADPH | cytosol | 1.1.1.3 | metL or thrA | -
DHDPS: Dihydrodipicolinate synthase | L-Aspartate 4-semialdehyde + Pyruvate → 2,3-Dihydrodipicolinate + 2 H2O + H+ | cytosol | - | dapA | -
DHDPRy: Dihydrodipicolinate reductase (NADPH) | 2,3-Dihydrodipicolinate + H+ + NADPH → NADP+ + 2,3,4,5-Tetrahydrodipicolinate | cytosol | 1.3.1.26 | dapB | -
THDPS: Tetrahydrodipicolinate succinylase | H2O + Succinyl-CoA + 2,3,4,5-Tetrahydrodipicolinate → CoA + N-Succinyl-2-L-amino-6-oxoheptanedioate | cytosol | 2.3.1.117 | dapD | -
SDPTA: Succinyldiaminopimelate transaminase | 2-Oxoglutarate + N-Succinyl-LL-2,6-diaminoheptanedioate ⇌ L-Glutamate + N-Succinyl-2-L-amino-6-oxoheptanedioate | cytosol | 2.6.1.17 | - | -
HSK: Homoserine kinase | ATP + L-Homoserine → ADP + H+ + O-Phospho-L-homoserine | cytosol | 2.7.1.39 | thrB | -
THRS: Threonine synthase | H2O + O-Phospho-L-homoserine → Phosphate + L-Threonine | cytosol | 4.2.3.1 | thrC | -
THRAi: Threonine aldolase | L-Threonine ⇌ Acetaldehyde + Glycine | cytosol | - | ltaE or glyA | -
SDPDS: Succinyl-diaminopimelate desuccinylase | H2O + N-Succinyl-LL-2,6-diaminoheptanedioate → LL-2,6-Diaminoheptanedioate + Succinate | cytosol | 3.5.1.18 | dapE | -
DAPE: Diaminopimelate epimerase | LL-2,6-Diaminoheptanedioate ⇌ Meso-2,6-Diaminoheptanedioate | cytosol | 5.1.1.7 | dapF | -
DAPDC: Diaminopimelate decarboxylase | Meso-2,6-Diaminoheptanedioate + H+ → CO2 + L-Lysine | cytosol | 4.1.1.20 | lysA | -
LYSDC: Lysine decarboxylase | H+ + L-Lysine → 1,5-Diaminopentane + CO2 | cytosol | 4.1.1.18 | ldcC or cadA | -

Genes: asd, lysC, thrA, metL, lysA, dapF, dapB, dapA, thrB, ldcC, cadA, dapE, dapD, ltaE, glyA, thrC